KBase model GCF_000240185.1: Transport
Organism: Klebsiella pneumoniae subsp. pneumoniae HS11286
101 reactions and 135 genes.
The model file names no subsystems; reactions are grouped by the subsystem or pathway that their identifiers have in BiGG, VMH, KEGG or MetaCyc, so a group may be only a fragment of its pathway.

- H+ [extracellular space] + Adenosine [extracellular space] <-> H+ [cytosol] + Adenosine [cytosol]. ADNt2r, encoded by KPHS_13580 and KPHS_44670.
- H+ [extracellular space] + Fumarate [extracellular space] <-> H+ [cytosol] + Fumarate [cytosol]. Transport of dicarboxylates, extracellular (EC 2.A.56.-.-), encoded by KPHS_14930.
- Succinate [extracellular space] + H+ [extracellular space] <-> Succinate [cytosol] + H+ [cytosol]. Transport of succinate, extracellular (EC 2.A.56.-.-), encoded by KPHS_14930.
- H2O [cytosol] + ATP [cytosol] + L-methionine R-oxide [extracellular space] -> ADP [cytosol] + Phosphate [cytosol] + H+ [cytosol] + L-methionine R-oxide [cytosol]. L-methionine R-oxide transport via ABC system, encoded by KPHS_31610 and KPHS_25870 and KPHS_09440 and KPHS_23380 and KPHS_51960 and KPHS_25850 and KPHS_23360 and KPHS_42220 and KPHS_09450 and KPHS_42210.
- H2O [cytosol] + ATP [cytosol] + Pb [cytosol] -> ADP [cytosol] + Phosphate [cytosol] + H+ [cytosol] + Pb [extracellular space]. Lead (Pb+2) ABC transporter, encoded by KPHS_12120 and KPHS_49890.
- Glycine [extracellular space] + H+ [extracellular space] <-> Glycine [cytosol] + H+ [cytosol]. glycine transport in/out via proton symport (EC 2.A.3.1.-), encoded by KPHS_18870 or (KPHS_04460 and KPHS_24000) or KPHS_07170.
- H2O [cytosol] + ATP [cytosol] + L-alanylglycine [extracellular space] -> ADP [cytosol] + Phosphate [cytosol] + H+ [cytosol] + L-alanylglycine [cytosol]. oligopeptide-transporting ATPase (EC 3.6.3.23, 3.A.1.5.-), encoded by (KPHS_30040 and KPHS_31870) or (KPHS_30020 and KPHS_31890 and KPHS_36780) or KPHS_31880 or (KPHS_14130 and KPHS_35980 and KPHS_28910 and KPHS_50580 and KPHS_28900) or (KPHS_31910 and KPHS_18800 and KPHS_11490 and KPHS_30000).
- H+ [extracellular space] + Deoxyuridine [extracellular space] <-> H+ [cytosol] + Deoxyuridine [cytosol]. deoxyuridine transport in via proton symport, encoded by KPHS_13580 and KPHS_44670.
- H2O [cytosol] + ATP [cytosol] + ala-L-Thr-L [extracellular space] -> ADP [cytosol] + Phosphate [cytosol] + H+ [cytosol] + ala-L-Thr-L [cytosol]. Dipeptide transport via ABC system (ala-thr) (EC 3.A.1.5.-), encoded by (KPHS_30040 and KPHS_31870) or (KPHS_36780 and KPHS_31890 and KPHS_30020) or KPHS_31880 or (KPHS_14130 and KPHS_35980 and KPHS_28910 and KPHS_50580 and KPHS_28900) or (KPHS_31910 and KPHS_18800 and KPHS_30000 and KPHS_11490).
- PPi [cytosol] + H+ [cytosol] -> PPi [extracellular space] + H+ [extracellular space]. phosphate ABC transporter permease protein, encoded by KPHS_50130.
- H2O [cytosol] + ATP [cytosol] + ala-L-glu-L [extracellular space] -> ADP [cytosol] + Phosphate [cytosol] + H+ [cytosol] + ala-L-glu-L [cytosol]. Dipeptide transport via ABC system (ala-glu) (EC 3.A.1.5.-), encoded by (KPHS_30040 and KPHS_31870) or (KPHS_30020 and KPHS_31890 and KPHS_36780) or KPHS_31880 or (KPHS_14130 and KPHS_35980 and KPHS_28910 and KPHS_50580 and KPHS_28900) or (KPHS_31910 and KPHS_18800 and KPHS_30000 and KPHS_11490).
- Phosphoenolpyruvate [cytosol] + Salicin [extracellular space] <-> Pyruvate [cytosol] + Salicin-6P [cytosol]. salicin transport via PEP:Pyr PTS, encoded by KPHS_38310 and KPHS_36410.
- H+ [extracellular space] + Inosine [extracellular space] <-> H+ [cytosol] + Inosine [cytosol]. INSt2r, encoded by KPHS_13580 and KPHS_44670.
- H+ [extracellular space] + Cytidine [extracellular space] <-> H+ [cytosol] + Cytidine [cytosol]. Transport of cytidine, extracellular, encoded by KPHS_13580 and KPHS_44670.
- H+ [extracellular space] + Glycerol-3-phosphate [extracellular space] <-> H+ [cytosol] + Glycerol-3-phosphate [cytosol]. glycerol-3-phosphate transport in via proton symport, encoded by KPHS_37120.
- H+ [extracellular space] + Thymidine [extracellular space] <-> H+ [cytosol] + Thymidine [cytosol]. Transport of thymidine, extracellular, encoded by KPHS_13580 and KPHS_44670.
- H+ [extracellular space] + L-Leucine [extracellular space] <-> H+ [cytosol] + L-Leucine [cytosol]. Branched chain amino acid:H+ symporter (Leucine), encoded by KPHS_10800.
- H2O [cytosol] + ATP [cytosol] + Cys-Gly [extracellular space] -> ADP [cytosol] + Phosphate [cytosol] + H+ [cytosol] + Cys-Gly [cytosol]. oligopeptide-transporting ATPase (EC 3.6.3.23, 3.A.1.5.-), encoded by (KPHS_30040 and KPHS_31870) or (KPHS_36780 and KPHS_31890 and KPHS_30020) or KPHS_31880 or (KPHS_14130 and KPHS_35980 and KPHS_28910 and KPHS_50580 and KPHS_28900) or (KPHS_31910 and KPHS_18800 and KPHS_30000 and KPHS_11490).
- (R)-3-Hydroxybutanoate [extracellular space] <-> (R)-3-Hydroxybutanoate [cytosol]. transport of (r)-3-hydroxybutanoate [extraorganism-cytosol](passive), encoded by KPHS_30360.
- NH3 [extracellular space] <-> NH3 [cytosol]. Ammonia transport via diffusion, encoded by KPHS_11560.
- H2O [cytosol] + ATP [cytosol] + Ni2+ [extracellular space] -> ADP [cytosol] + Phosphate [cytosol] + H+ [cytosol] + Ni2+ [cytosol]. nickel transport via ABC system (EC 3.6.3.24, 7.2.2.i), encoded by KPHS_41190.
- H2O [cytosol] + ATP [cytosol] + hexanesulfonate [extracellular space] -> ADP [cytosol] + Phosphate [cytosol] + H+ [cytosol] + hexanesulfonate [cytosol]. hexanesulfonate transport via ABC system, encoded by KPHS_18520 and KPHS_42180 and KPHS_18500 and KPHS_18490 and KPHS_30890.
- H2O [cytosol] + ATP [cytosol] + Gly-Met [extracellular space] -> ADP [cytosol] + Phosphate [cytosol] + H+ [cytosol] + Gly-Met [cytosol]. oligopeptide-transporting ATPase (EC 3.6.3.23, 3.A.1.5.-), encoded by (KPHS_30040 and KPHS_31870) or (KPHS_30020 and KPHS_31890 and KPHS_36780) or KPHS_31880 or (KPHS_14130 and KPHS_35980 and KPHS_28910 and KPHS_50580 and KPHS_28900) or (KPHS_31910 and KPHS_18800 and KPHS_30000 and KPHS_11490).
- H+ [extracellular space] + GABA [extracellular space] <-> H+ [cytosol] + GABA [cytosol]. Proline-specific permease, encoded by KPHS_09800.
- 2 Phosphate [cytosol] + D-glucose-6-phosphate [extracellular space] <-> 2 Phosphate [extracellular space] + D-glucose-6-phosphate [cytosol]. Glucose-6-phosphate transport via phosphate antiport, encoded by KPHS_52400.
- 0.5 O2 [cytosol] + 2.5 H+ [cytosol] + Ubiquinol-8 [cytosol] -> H2O [cytosol] + 2.5 H+ [extracellular space] + Ubiquinone-8 [cytosol]. cytochrome oxidase bo3 (ubiquinol-8: 2.5 protons), encoded by KPHS_11340 or KPHS_11320 or KPHS_11310 or KPHS_11330 or (KPHS_15750 and KPHS_29050 and KPHS_20340 and KPHS_15740 and KPHS_29060 and KPHS_20330) or KPHS_15640 or (KPHS_17960 and KPHS_17970).
- H+ [extracellular space] + Deoxyadenosine [extracellular space] <-> H+ [cytosol] + Deoxyadenosine [cytosol]. Transport of deoxyadenosine, extracellular, encoded by KPHS_13580 and KPHS_44670.
- H+ [extracellular space] + Palmitate [extracellular space] <-> H+ [cytosol] + Palmitate [cytosol]. Hexadecanoate transport via proton symport, encoded by KPHS_37960 and KPHS_37950.
- H2O [cytosol] + ATP [cytosol] + ala-L-asp-L [extracellular space] -> ADP [cytosol] + Phosphate [cytosol] + H+ [cytosol] + ala-L-asp-L [cytosol]. oligopeptide-transporting ATPase (EC 3.6.3.23, 3.A.1.5.-), encoded by (KPHS_30040 and KPHS_31870) or (KPHS_30020 and KPHS_31890 and KPHS_36780) or KPHS_31880 or (KPHS_14130 and KPHS_35980 and KPHS_28910 and KPHS_50580 and KPHS_28900) or (KPHS_31910 and KPHS_18800 and KPHS_30000 and KPHS_11490).
- H+ [extracellular space] + Deoxycytidine [extracellular space] <-> H+ [cytosol] + Deoxycytidine [cytosol]. Transport of deoxycytidine, extracellular, encoded by KPHS_13580 and KPHS_44670.
- H+ [extracellular space] + L-Isoleucine [extracellular space] <-> H+ [cytosol] + L-Isoleucine [cytosol]. Branched chain amino acid:H+ symporter (Isoleucine), encoded by KPHS_10800.
- H+ [extracellular space] + Melibiose [extracellular space] <-> H+ [cytosol] + Melibiose [cytosol]. melibiose transport in via symport, encoded by KPHS_03490.
- H2O [cytosol] + ATP [cytosol] + Gly-Phe [extracellular space] -> ADP [cytosol] + Phosphate [cytosol] + H+ [cytosol] + Gly-Phe [cytosol]. Gly-Phe ABC transporters (EC 3.A.1.5.-), encoded by (KPHS_30040 and KPHS_31870) or (KPHS_36780 and KPHS_31890 and KPHS_30020) or KPHS_31880 or (KPHS_14130 and KPHS_35980 and KPHS_28910 and KPHS_50580 and KPHS_28900) or (KPHS_31910 and KPHS_18800 and KPHS_11490 and KPHS_30000).
- H+ [extracellular space] + D-Serine [extracellular space] <-> H+ [cytosol] + D-Serine [cytosol]. D-serine transport via proton symport (EC 2.A.3.1.-), encoded by KPHS_04460 and KPHS_24000.
- L-Serine [extracellular space] + H+ [extracellular space] <-> L-Serine [cytosol] + H+ [cytosol]. SERt2 (EC 2.A.42.-.-), encoded by (KPHS_04460 and KPHS_24000) or (KPHS_18430 and KPHS_42160).
- H2O [cytosol] + ATP [cytosol] + Ferrichrome [extracellular space] -> ADP [cytosol] + Phosphate [cytosol] + H+ [cytosol] + Ferrichrome [cytosol]. ferrichrome transport via ABC system, encoded by KPHS_09000 and KPHS_09010 and KPHS_09020.
- L-Aspartate [extracellular space] + H+ [extracellular space] <-> L-Aspartate [cytosol] + H+ [cytosol]. Aspartate-H+ symport, encoded by KPHS_03200.
- L-Alanine [extracellular space] + H+ [extracellular space] <-> L-Alanine [cytosol] + H+ [cytosol]. L-alanine transport in via proton symport, encoded by KPHS_07170.
- H2O [cytosol] + ATP [cytosol] + Gly-Cys [extracellular space] -> ADP [cytosol] + Phosphate [cytosol] + H+ [cytosol] + Gly-Cys [cytosol]. Gly-Cys ABC transporters (EC 3.A.1.5.-), encoded by (KPHS_30040 and KPHS_31870) or (KPHS_30020 and KPHS_31890 and KPHS_36780) or KPHS_31880 or (KPHS_14130 and KPHS_35980 and KPHS_28910 and KPHS_50580 and KPHS_28900) or (KPHS_31910 and KPHS_18800 and KPHS_11490 and KPHS_30000).
- H+ [extracellular space] + Deoxyguanosine [extracellular space] <-> H+ [cytosol] + Deoxyguanosine [cytosol]. deoxyguanosine transport in via proton symport, encoded by KPHS_13580 and KPHS_44670.
- H+ [extracellular space] + XAN [extracellular space] <-> H+ [cytosol] + XAN [cytosol]. Xanthine ion-coupled transport (EC 2.A.40.-.-), encoded by KPHS_51800.
- H2O [cytosol] + ATP [cytosol] + Gly-Gln [extracellular space] -> ADP [cytosol] + Phosphate [cytosol] + H+ [cytosol] + Gly-Gln [cytosol]. oligopeptide-transporting ATPase (EC 3.6.3.23, 3.A.1.5.-), encoded by (KPHS_30040 and KPHS_31870) or (KPHS_36780 and KPHS_31890 and KPHS_30020) or KPHS_31880 or (KPHS_14130 and KPHS_35980 and KPHS_28910 and KPHS_50580 and KPHS_28900) or (KPHS_31910 and KPHS_18800 and KPHS_30000 and KPHS_11490).
- H+ [extracellular space] + Allantoin [extracellular space] <-> H+ [cytosol] + Allantoin [cytosol]. allantoin transport in via proton symport, encoded by KPHS_14710 and KPHS_21960 and KPHS_27440.
- H+ [extracellular space] + Deoxyinosine [extracellular space] <-> H+ [cytosol] + Deoxyinosine [cytosol]. deoxyinosine transport in via proton symport, encoded by KPHS_13580 and KPHS_44670.
- H2O [cytosol] + ATP [cytosol] + 2 Citrate [extracellular space] + fe3 [extracellular space] -> ADP [cytosol] + Phosphate [cytosol] + H+ [cytosol] + 2 Citrate [cytosol] + fe3 [cytosol]. iron (III) dicitrate transport via ABC system, encoded by KPHS_13330.
- H2O [cytosol] + ATP [cytosol] + Vitamin B12r [extracellular space] -> ADP [cytosol] + Phosphate [cytosol] + H+ [cytosol] + Vitamin B12r [cytosol]. ATP phosphohydrolase (vitamin B12-importing) (EC 3.6.3.33), encoded by KPHS_31620 and KPHS_09070 and KPHS_31590.
- H+ [extracellular space] + D-Alanine [extracellular space] <-> H+ [cytosol] + D-Alanine [cytosol]. D-alanine transport via proton symport (EC 2.A.3.1.-), encoded by (KPHS_04460 and KPHS_24000) or (KPHS_04460 and KPHS_24000).
- H+ [extracellular space] + Cytosine [extracellular space] <-> H+ [cytosol] + Cytosine [cytosol]. cytosine transport in via proton symport, encoded by KPHS_27440 and KPHS_21960 and KPHS_14710.
- H+ [extracellular space] + D-Galactonate [extracellular space] <-> H+ [cytosol] + D-Galactonate [cytosol]. D-galactonate transport via proton symport, reversible, encoded by KPHS_44400 and KPHS_44320 and KPHS_24980 and KPHS_52670 and KPHS_06510.
- L-Malate [extracellular space] + Na+ [extracellular space] <-> L-Malate [cytosol] + Na+ [cytosol]. Na+/malate symporter, encoded by KPHS_24540.
- H+ [extracellular space] + L-Malate [extracellular space] <-> H+ [cytosol] + L-Malate [cytosol]. Maltose permease MAL31 (EC 2.A.56.-.-), encoded by KPHS_24540.
- H+ [extracellular space] + Thiamin [extracellular space] <-> H+ [cytosol] + Thiamin [cytosol]. Thiamine transporter, encoded by KPHS_21960 and KPHS_14710 and KPHS_27440.
- H2O [cytosol] + ATP [cytosol] + Thyminose [extracellular space] -> ADP [cytosol] + Phosphate [cytosol] + H+ [cytosol] + Thyminose [cytosol]. monosaccharide-transporting ATPase (EC 3.6.3.17), encoded by KPHS_14280 and KPHS_00090 and KPHS_32440 and KPHS_14570 and KPHS_03290 and KPHS_00080 and KPHS_14780 and KPHS_00100 and KPHS_26780 and KPHS_14270 and KPHS_14580 and KPHS_00070 and KPHS_03300 and KPHS_14290 and KPHS_14760.
- Arsenate [cytosol] -> Arsenate [extracellular space]. Arsenate transporter, encoded by KPHS_43720.
- Phosphate [cytosol] + H+ [cytosol] -> Phosphate [extracellular space] + H+ [extracellular space]. Inorganic phosphate transporter (EC 2.A.20.-.-), encoded by KPHS_50130.
- L-Tryptophan [extracellular space] + H+ [extracellular space] <-> L-Tryptophan [cytosol] + H+ [cytosol]. L-tryptophan transport in via proton symport (EC 2.A.3.1.-), encoded by KPHS_47060 or (KPHS_23420 and KPHS_08350).
- H2O [cytosol] + ATP [cytosol] + Gly-Tyr [extracellular space] -> ADP [cytosol] + Phosphate [cytosol] + H+ [cytosol] + Gly-Tyr [cytosol]. Gly-Try ABC transporters (EC 3.A.1.5.-), encoded by (KPHS_30040 and KPHS_31870) or (KPHS_30020 and KPHS_31890 and KPHS_36780) or KPHS_31880 or (KPHS_14130 and KPHS_35980 and KPHS_28910 and KPHS_50580 and KPHS_28900) or (KPHS_31910 and KPHS_18800 and KPHS_11490 and KPHS_30000).
- H+ [cytosol] + Na+ [extracellular space] <-> H+ [extracellular space] + Na+ [cytosol]. Proton sodium antiport, encoded by KPHS_07260 or KPHS_34980 or KPHS_34980.
- H+ [extracellular space] + BET [extracellular space] <-> H+ [cytosol] + BET [cytosol]. Glycine betaine transport via proton symport, reversible (EC 2.A.1.6.-), encoded by KPHS_18870.
- H+ [extracellular space] + Myristic acid [extracellular space] <-> H+ [cytosol] + Myristic acid [cytosol]. Tetradecanoate transport via proton symport, encoded by KPHS_37960 and KPHS_37950.
- H+ [extracellular space] + D-Glucarate [extracellular space] <-> H+ [cytosol] + D-Glucarate [cytosol]. D-glucarate transport via proton symport, reversible (EC 2.A.3.1.-), encoded by (KPHS_46740 and KPHS_42090 and KPHS_16550) or KPHS_46740.
- Co2+ [cytosol] <-> Co2+ [extracellular space]. cobalt transport in/out via permease (no H+), encoded by KPHS_24140 and KPHS_01590.
- H+ [extracellular space] + Guanosine [extracellular space] <-> H+ [cytosol] + Guanosine [cytosol]. Guanosine ion-coupled transport, encoded by KPHS_13580 and KPHS_44670.
- H2O [cytosol] + ATP [cytosol] + L-Methionine S-oxide [extracellular space] -> ADP [cytosol] + Phosphate [cytosol] + H+ [cytosol] + L-Methionine S-oxide [cytosol]. L-methionine S-oxide transport via ABC system, encoded by KPHS_31610 and KPHS_23380 and KPHS_09440 and KPHS_25870 and KPHS_51960 and KPHS_25850 and KPHS_42220 and KPHS_23360 and KPHS_09450 and KPHS_42210.
- Cl- [cytosol] <-> Cl- [extracellular space]. chlorideion transport out via diffusion, encoded by KPHS_38110.
- 2-Oxoglutarate [extracellular space] + H+ [extracellular space] <-> 2-Oxoglutarate [cytosol] + H+ [cytosol]. Transport of a-ketoglutarate, extracellular (EC 2.A.1.6.-), encoded by KPHS_24540 or KPHS_39820.
- H2O [cytosol] + ATP [cytosol] + Ala-Leu [extracellular space] -> ADP [cytosol] + Phosphate [cytosol] + H+ [cytosol] + Ala-Leu [cytosol]. oligopeptide-transporting ATPase (EC 3.6.3.23, 3.A.1.5.-), encoded by (KPHS_30040 and KPHS_31870) or (KPHS_36780 and KPHS_31890 and KPHS_30020) or KPHS_31880 or (KPHS_14130 and KPHS_35980 and KPHS_28910 and KPHS_50580 and KPHS_28900) or (KPHS_31910 and KPHS_18800 and KPHS_11490 and KPHS_30000).
- H2O [cytosol] + ATP [cytosol] + Nitrate [extracellular space] -> ADP [cytosol] + Phosphate [cytosol] + H+ [cytosol] + Nitrate [cytosol]. nitrate-transporting ATPase (EC 3.6.3.26, 7.3.2.e), encoded by KPHS_30910 and KPHS_30900.
- H+ [extracellular space] + Nitrate [extracellular space] <-> H+ [cytosol] + Nitrate [cytosol]. nitrate transport in via proton symport, encoded by KPHS_21560.
- H+ [extracellular space] + Aminoethanol [extracellular space] <-> H+ [cytosol] + Aminoethanol [cytosol]. ethanolamine transport in/out via proton symport (EC 2.A.3.5.-), encoded by KPHS_38560 and KPHS_10450.
- H2O [cytosol] + ATP [cytosol] + L-Cysteate [extracellular space] -> ADP [cytosol] + Phosphate [cytosol] + H+ [cytosol] + L-Cysteate [cytosol]. cysteate transport via ABC system, encoded by KPHS_18520 and KPHS_42180 and KPHS_18500 and KPHS_18490 and KPHS_30890.
- H2O [cytosol] + ATP [cytosol] + gly-asp-L [extracellular space] -> ADP [cytosol] + Phosphate [cytosol] + H+ [cytosol] + gly-asp-L [cytosol]. oligopeptide-transporting ATPase (EC 3.6.3.23), encoded by (KPHS_30040 and KPHS_31870) or (KPHS_30020 and KPHS_31890 and KPHS_36780) or KPHS_31880 or (KPHS_14130 and KPHS_35980 and KPHS_28910 and KPHS_50580 and KPHS_28900) or (KPHS_31910 and KPHS_18800 and KPHS_30000 and KPHS_11490).
- H2O [cytosol] + ATP [cytosol] + Fe(III)dicitrate [extracellular space] -> ADP [cytosol] + Phosphate [cytosol] + H+ [cytosol] + Fe(III)dicitrate [cytosol]. Fe(III)dicitrate-ABC transport (EC 3.6.3.34, 7.2.2.r), encoded by KPHS_13330.
- H2O [cytosol] + ATP [cytosol] + MOPS [extracellular space] -> ADP [cytosol] + Phosphate [cytosol] + H+ [cytosol] + MOPS [cytosol]. MOPS transport via ABC system, encoded by KPHS_18520 and KPHS_42180 and KPHS_18500 and KPHS_18490 and KPHS_30890.
- H+ [extracellular space] + HYXN [extracellular space] <-> H+ [cytosol] + HYXN [cytosol]. Hypoxanthine ion-coupled transport, encoded by KPHS_52880 and KPHS_36160.
- H2O [cytosol] + ATP [cytosol] + gly-pro-L [extracellular space] -> ADP [cytosol] + Phosphate [cytosol] + H+ [cytosol] + gly-pro-L [cytosol]. Dipeptide transport via ABC system (gly-pro-L) (EC 3.A.1.5.-), encoded by (KPHS_30040 and KPHS_31870) or (KPHS_36780 and KPHS_31890 and KPHS_30020) or KPHS_31880 or (KPHS_14130 and KPHS_35980 and KPHS_28910 and KPHS_50580 and KPHS_28900) or (KPHS_31910 and KPHS_18800 and KPHS_30000 and KPHS_11490).
- Sulfate [extracellular space] + H+ [extracellular space] <-> Sulfate [cytosol] + H+ [cytosol]. sulfate transport in via proton symport (EC 2.A.53.-.-), encoded by KPHS_05380 and KPHS_36950.
- H2O [cytosol] + ATP [cytosol] + D-Ribose [cytosol] -> ADP [cytosol] + Phosphate [cytosol] + H+ [cytosol] + D-Ribose [extracellular space]. D-ribose transport out via ABC system (EC 3.A.1.2.-), encoded by KPHS_14280 and KPHS_00070 and KPHS_32440 and KPHS_00090 and KPHS_14570 and KPHS_03290 and KPHS_00080 and KPHS_14270 and KPHS_26780 and KPHS_14580 and KPHS_14780 and KPHS_00100 and KPHS_03300 and KPHS_14290 and KPHS_14760.
- H2O [cytosol] + ATP [cytosol] + Gly-Leu [extracellular space] -> ADP [cytosol] + Phosphate [cytosol] + H+ [cytosol] + Gly-Leu [cytosol]. Gly-Leu ABC transporters (EC 3.A.1.5.-), encoded by (KPHS_30040 and KPHS_31870) or (KPHS_30020 and KPHS_31890 and KPHS_36780) or KPHS_31880 or (KPHS_14130 and KPHS_35980 and KPHS_28910 and KPHS_50580 and KPHS_28900) or (KPHS_31910 and KPHS_18800 and KPHS_11490 and KPHS_30000).
- H+ [extracellular space] + L-Tyrosine [extracellular space] <-> H+ [cytosol] + L-Tyrosine [cytosol]. TYRt6 (EC 2.A.3.1.-), encoded by (KPHS_23420 and KPHS_08350) or (KPHS_34280 and KPHS_49780).
- H2O [cytosol] + ATP [cytosol] + Mn2+ [extracellular space] -> ADP [cytosol] + Phosphate [cytosol] + Mn2+ [cytosol] + H+ [cytosol]. ABC-type manganese permease complex (EC 3.6.3.35, 3.A.1.15.-, 7.2.2.c), encoded by KPHS_41060 and KPHS_41540 and KPHS_41550 and KPHS_41530 and KPHS_41560.
- O2 [extracellular space] <-> O2 [cytosol]. O2 transport via diffusion, no gene assigned.
- H2O [cytosol] + ATP [cytosol] + Vitamin B12 [extracellular space] -> ADP [cytosol] + Phosphate [cytosol] + H+ [cytosol] + Vitamin B12 [cytosol]. Vitamin ABC transport, encoded by KPHS_31620 and KPHS_09070 and KPHS_31590.
- H+ [extracellular space] + Choline [extracellular space] <-> H+ [cytosol] + Choline [cytosol]. choline transport via proton symport, encoded by KPHS_14180 or KPHS_18870.
- H2O [cytosol] + ATP [cytosol] + gly-glu-L [extracellular space] -> ADP [cytosol] + Phosphate [cytosol] + H+ [cytosol] + gly-glu-L [cytosol]. Dipeptide transport via ABC system (gly-glu), encoded by (KPHS_30040 and KPHS_31870) or (KPHS_36780 and KPHS_31890 and KPHS_30020) or KPHS_31880 or (KPHS_14130 and KPHS_35980 and KPHS_28910 and KPHS_50580 and KPHS_28900) or (KPHS_31910 and KPHS_18800 and KPHS_11490 and KPHS_30000).
- H+ [extracellular space] + L-Valine [extracellular space] <-> H+ [cytosol] + L-Valine [cytosol]. L-valine transport in via proton symport, encoded by KPHS_10800.
- H2O [cytosol] + ATP [cytosol] + Ala-Gln [extracellular space] -> ADP [cytosol] + Phosphate [cytosol] + H+ [cytosol] + Ala-Gln [cytosol]. oligopeptide-transporting ATPase (EC 3.6.3.23, 3.A.1.5.-), encoded by (KPHS_30040 and KPHS_31870) or (KPHS_36780 and KPHS_31890 and KPHS_30020) or KPHS_31880 or (KPHS_14130 and KPHS_35980 and KPHS_28910 and KPHS_50580 and KPHS_28900) or (KPHS_31910 and KPHS_18800 and KPHS_30000 and KPHS_11490).
- H+ [extracellular space] + Uracil [extracellular space] <-> H+ [cytosol] + Uracil [cytosol]. Uracil permease (EC 2.A.40.-.-), encoded by (KPHS_21960 and KPHS_14710 and KPHS_27440) or (KPHS_19070 and KPHS_38930).
- H2O [cytosol] + ATP [cytosol] + met-L-ala-L [extracellular space] -> ADP [cytosol] + Phosphate [cytosol] + H+ [cytosol] + met-L-ala-L [cytosol]. Dipeptide transport via ABC system (met-ala) (EC 3.A.1.5.-), encoded by (KPHS_30040 and KPHS_31870) or (KPHS_30020 and KPHS_31890 and KPHS_36780) or KPHS_31880 or (KPHS_14130 and KPHS_35980 and KPHS_28910 and KPHS_50580 and KPHS_28900) or (KPHS_31910 and KPHS_18800 and KPHS_11490 and KPHS_30000).
- H2O [cytosol] + ATP [cytosol] + gly-asn-L [extracellular space] -> ADP [cytosol] + Phosphate [cytosol] + H+ [cytosol] + gly-asn-L [cytosol]. Dipeptide transport via ABC system (gly-asn) (EC 3.A.1.5.-), encoded by (KPHS_30040 and KPHS_31870) or (KPHS_30020 and KPHS_31890 and KPHS_36780) or KPHS_31880 or (KPHS_14130 and KPHS_35980 and KPHS_28910 and KPHS_50580 and KPHS_28900) or (KPHS_31910 and KPHS_18800 and KPHS_11490 and KPHS_30000).
- H+ [extracellular space] + ocdca [extracellular space] <-> H+ [cytosol] + ocdca [cytosol]. Octadecanoate transport via proton symport, encoded by KPHS_37960 and KPHS_37950.
- H2O [cytosol] + ATP [cytosol] + Ala-His [extracellular space] -> ADP [cytosol] + Phosphate [cytosol] + H+ [cytosol] + Ala-His [cytosol]. oligopeptide-transporting ATPase (EC 3.6.3.23, 3.A.1.5.-), encoded by (KPHS_30040 and KPHS_31870) or (KPHS_36780 and KPHS_31890 and KPHS_30020) or KPHS_31880 or (KPHS_14130 and KPHS_35980 and KPHS_28910 and KPHS_50580 and KPHS_28900) or (KPHS_31910 and KPHS_18800 and KPHS_30000 and KPHS_11490).
- L-Phenylalanine [extracellular space] + H+ [extracellular space] <-> L-Phenylalanine [cytosol] + H+ [cytosol]. PHEt6 (EC 2.A.3.1.-), encoded by KPHS_13570 and KPHS_23420 and KPHS_08350.
- CO2 [extracellular space] <-> CO2 [cytosol]. CO2 transporter via diffusion, no gene assigned.
- 4-Hydroxy-benzylalcohol [cytosol] -> 4-Hydroxy-benzylalcohol [extracellular space]. transport of 4-hydroxybenzyl alcohol [extraorganism-cytosol](passive), no gene assigned.
- H2O [cytosol] + ATP [cytosol] + Cu2+ [extracellular space] -> ADP [cytosol] + Phosphate [cytosol] + Cu2+ [cytosol] + H+ [cytosol]. Copper transport via ABC system, encoded by KPHS_12120 and KPHS_49890.
- H2O [cytosol] + ATP [cytosol] + Cu2+ [cytosol] -> ADP [cytosol] + Phosphate [cytosol] + Cu2+ [extracellular space] + H+ [cytosol]. Copper-transporting ATPase (EC 3.6.3.-, 3.6.3.4, 3.A.3.-.-), encoded by KPHS_12120 and KPHS_49890.
- H2O [cytosol] + ATP [cytosol] + Mg [extracellular space] -> ADP [cytosol] + Phosphate [cytosol] + H+ [cytosol] + Mg [cytosol]. Mg2+-importing ATPase (EC 3.6.3.2, 7.2.2.m), no gene assigned.
- Mg [cytosol] <-> Mg [extracellular space]. magnesium transport in/out via permease (no H+) (EC 1.A.35.-.-), encoded by KPHS_24140 and KPHS_01590.
- L-Proline [cytosol] <-> L-Proline [extracellular space]. EX_pro_L_e, encoded by KPHS_07200 and KPHS_03460.
- H+ [extracellular space] + L-Proline [extracellular space] <-> H+ [cytosol] + L-Proline [cytosol]. L-proline transport in via proton symport, encoded by KPHS_07200 and KPHS_03460.